I48 (AGStecher/OMM12-Resource): menaquinol-6 biosynthesis
Organism: Bacteroides caecimuris
3 reactions and 1 gene.

1. rxn04674 (rxn04674_c0), EC 2.1.1.163
   S-Adenosyl-L-methionine + Demethylphylloquinone → H+ + S-Adenosyl-homocysteine + Vitamin K1  (cytosol)
   Genes: QQR18561_1

2. S-adenosylmethione:2-demthylmenaquinole methyltransferase (menaquinone 8) (rxn08130_c0), EC 2.1.1.163
   S-Adenosyl-L-methionine + 2-Demethylmenaquinol 8 → H+ + S-Adenosyl-homocysteine + Menaquinol 8  (cytosol)
   Genes: QQR18561_1

3. RXN-9220 (rxn25456_c0), EC 2.1.1.163
   S-Adenosyl-L-methionine + 2-[(2E,6E,10E,14E,18E)-3,7,11,15,19,23-hexamethyltetracosa-2,6,10,14,18,22-hexaen-1-yl]naphthalene-1,4-diol → H+ + S-Adenosyl-homocysteine + Menaquinol6  (cytosol)
   Genes: QQR18561_1